One subsystem of Path2Models BMID000000142542, a genome-scale metabolic model of Marinobacter hydrocarbonoclasticus ATCC 49840: 10 reactions and 7 genes.
The model assigns no subsystems; reactions are grouped by the KEGG pathway of their KEGG reaction, so a group may be only a fragment of its pathway. Arrows are two-way because the pipeline did not curate directions.

1. ATP:FMN adenylyltransferase, EC 2.7.7.2
   H(+) + ATP + flavin mononucleotide <=> diphosphate(3-) + FAD  (intracellular)
   Genes: ribF

2. GTP 7,8-8,9-dihydrolase (diphosphate-forming), EC 3.5.4.25
   3 H2O + GTP <=> 2 H(+) + diphosphate(3-) + formate + 2,5-diamino-4-hydroxy-6-(5-phosphonatoribosylamino)pyrimidine(3-)  (intracellular)
   Genes: ribBA or ribA

3. 2,5-Diamino-6-hydroxy-4-(5-phosphoribosylamino)-pyrimidine 2-aminohydrolase, EC 3.5.4.26
   H(+) + H2O + 2,5-diamino-4-hydroxy-6-(5-phosphonatoribosylamino)pyrimidine(3-) <=> NH4(+) + 5-amino-6-(5-phospho-D-ribosylamino)uracil  (intracellular)
   Genes: ribD

4. 5-amino-6-(5-phosphoribitylamino)uracil:NADP+ 1'-oxidoreductase, EC 1.1.1.193
   H(+) + 5-amino-6-(5-phospho-D-ribosylamino)uracil + NADPH <=> 5-amino-6-(5-phospho-D-ribitylamino)uracil + NADP(+)  (intracellular)
   Genes: ribD

5. D-ribulose 5-phosphate formate-lyase (L-3,4-dihydroxybutan-2-one 4-phosphate-forming), EC 4.1.99.12
   H(+) + 1-deoxy-L-glycero-tetrulose 4-phosphate + formate <=> D-ribulose 5-phosphate(2-)  (intracellular)
   Genes: ribBA

6. ATP:riboflavin 5'-phosphotransferase, EC 2.7.1.26
   H(+) + flavin mononucleotide + ADP <=> riboflavin + ATP  (intracellular)
   Genes: ribF

7. 6,7-Dimethyl-8-(1-D-ribityl)lumazine:6,7-dimethyl-8-(1-D-ribityl)lumazine 2,3-butanediyltransferase, EC 2.5.1.9
   H(+) + riboflavin + 5-amino-6-(D-ribitylamino)uracil <=> H(+) + 2 6,7-dimethyl-8-(1-D-ribityl)lumazine  (intracellular)
   Genes: MARHY_RS06515

8. 5-amino-6-(D-ribitylamino)uracil butanedionetransferase, EC 2.5.1.78, 2.5.1.9
   H(+) + 6,7-dimethyl-8-(1-D-ribityl)lumazine + 2 H2O + phosphate <=> H(+) + 1-deoxy-L-glycero-tetrulose 4-phosphate + 5-amino-6-(D-ribitylamino)uracil  (intracellular)
   Genes: ribH

9. CTP:riboflavin 5'-phosphotransferase, EC 2.7.1.161
   H(+) + CDP + flavin mononucleotide <=> riboflavin + CTP(3-)  (intracellular)
   Genes: ribF

10. R09083, EC 1.14.99.40
   5,6-dimethylbenzimidazole + H2O + D-erythrose 4-phosphate(2-) <=> FMNH2 + dioxygen  (intracellular)
   Genes: bluB

Genes: ribBA, ribF, ribA, ribD, ribH, MARHY_RS06515, bluB

Subsystem: Riboflavin metabolism